Lysine biosynthesis in an organism or community that the file does not name
Subsystem of SRR9220699.asm1 (Gibbons-Lab/2021_microbiome_course_data), a genome-scale metabolic model of an organism or community that the file does not name. It holds 3 reactions and 3 genes.
The model file names no subsystems; reactions are grouped by the subsystem or pathway that their identifiers have in BiGG, VMH, KEGG or MetaCyc, so a group may be only a fragment of its pathway.

1. N-acetyl-L,L-diaminopimelate deacetylase, EC 3.5.1.47
   H2O + N6-Acetyl-LL-2,6-diaminoheptanedioate <=> LL-2,6-Diaminoheptanedioate + Acetate  (cytosol)
   Genes: k141_50_96

2. Dihydrodipicolinate reductase (NADH) reversible, EC 1.3.1.26
   2,3-Dihydrodipicolinate + H+ + NADH => NAD+ + 2,3,4,5-Tetrahydrodipicolinate  (cytosol)
   Genes: k141_50_100

3. L-2,3,4,5-tetrahydrodipicolinate N2-acetyltransferase, EC 2.3.1.-, 2.3.1.89
   Acetyl-CoA + H2O + 2,3,4,5-Tetrahydrodipicolinate <=> CoA + N-Acetyl-L-2-amino-6-oxopimelate  (cytosol)
   Genes: k141_50_99

Genes: k141_50_96, k141_50_100, k141_50_99